AGORA2 Bacillus cereus VD154: Nucleotide sugar metabolism
Organism: Bacillus cereus VD154
7 reactions and 17 genes.

1. S-adenosyl-L-methionine:dTDP-3-amino-3,4,6-trideoxy-alpha-D-glucopyranose 3-N,N-dimethyltransferase
   2 S-Adenosyl-L-methionine + dTDP-3-amino-3,4,6-trideoxy-alpha-D-glucose <=> 2 S-Adenosyl-L-homocysteine + dTDP-alpha-D-desosamine + 2 H+  (cytosol)
   Genes: WP_000444381.1 or IK5_RS13405

2. S-adenosyl-L-methionine:dTDP-4-oxo-2,6-dideoxy-L-mannose methyltransferase
   S-Adenosyl-L-methionine + dTDP-4-oxo-2,6-dideoxy-L-mannose <=> S-Adenosyl-L-homocysteine + dTDP-3-methyl-4-oxo-2,6-dideoxy-L-glucose + H+  (cytosol)
   Genes: WP_000444381.1 or IK5_RS13405

3. CDP-3,6-dideoxy-D-glucose 2-epimerase
   CDP-3,6-dideoxy-D-glucose <=> CDP-3,6-dideoxy-D-mannose  (cytosol)
   Genes: WP_001227670.1 or IK5_RS30330 or IK5_RS24285 or WP_000140147.1

4. ADP:glucose-1-phosphate adenylyltransferase
   ADP + D-Glucose 1-phosphate + H+ <=> ADP alpha-D-glucoside(2-) + phosphate  (cytosol)
   Genes: WP_000029488.1

5. Glucose-1-Phosphate Thymidylyltransferase, EC 2.7.7.24
   dTTP + D-Glucose 1-phosphate + H+ => dTDP-glucose(2-) + Diphosphate  (cytosol)
   Genes: IK5_RS27590 or IK5_RS13375 or WP_000676103.1
   MetaNetX MNXR69063

6. DTDPglucose 4, 6-Dehydratase, EC 4.2.1.46
   dTDP-glucose(2-) => dTDP-4-dehydro-6-deoxy-alpha-D-glucose(2-) + H2O  (cytosol)
   Genes: IK5_RS13365 or WP_001024130.1 or IK5_RS27575 or WP_000412306.1 or IK5_RS26710
   MetaNetX MNXR5009

7. ATP:D-ribose-5-phosphate 1-phosphotransferase
   ATP + alpha-D-Ribose 5-phosphate <=> ADP + H+ + D-Ribose 1,5-bisphosphate  (cytosol)
   Genes: WP_000280859.1 or IK5_RS27920